418136.12 (emmamglass/PATHGENN): Metabolism of xenobiotics by cytochrome P450
Organism: Francisella tularensis subsp. tularensis WY96-3418
24 reactions and 4 genes.
The model file names no subsystems; reactions are grouped by the subsystem or pathway that their identifiers have in BiGG, VMH, KEGG or MetaCyc, so a group may be only a fragment of its pathway.
The model names genes by KEGG entries, such as mbj:KQ51_00727. These are probably homologs, not this organism's own genes.

- 6-[2,3-Dihydroxy-1-(hydroxymethyl)propyl]-1,2-dihydro-7-hydroxy-9-methoxy-cyclopenta[c][1]benzopyran-3,4-dione → 2 H+ + alpha-(1,2-Dihydroxyethyl)-1,2,3,4-tetrahydro-7-hydroxy-9-methoxy-3,4-dioxocyclopenta[c][1]benzopyran-6-acetaldehyde in the cytosol. R09415, encoded by mbj:KQ51_00727.
- alpha-(1,2-Dihydroxyethyl)-1,2,3,4-tetrahydro-7-hydroxy-9-methoxy-3,4-dioxocyclopenta[c][1]benzopyran-6-acetaldehyde → 2 H+ + Aflatoxin B1 dialdehyde in the cytosol. R09413, encoded by mbj:KQ51_00727.
- 6-[2,3-Dihydroxy-1-(hydroxymethyl)propyl]-1,2-dihydro-7-hydroxy-9-methoxy-cyclopenta[c][1]benzopyran-3,4-dione → 2 H+ + 1,2,3,4-Tetrahydro-alpha,7-dihydroxy-beta-(hydroxymethyl)-9-methoxy-3,4-dioxocyclopenta[c][1]benzopyran-6-propanal in the cytosol. R09414, encoded by mbj:KQ51_00727.
- 1,2,3,4-Tetrahydro-alpha,7-dihydroxy-beta-(hydroxymethyl)-9-methoxy-3,4-dioxocyclopenta[c][1]benzopyran-6-propanal → Aflatoxin B1 dialdehyde + 2 H+ in the cytosol. R09412, encoded by mbj:KQ51_00727.
- Chloral hydrate + NADH + H+ ⇌ Trichloroethanol + H2O + NAD in the cytosol. Trichloroethanol:NAD+ oxidoreductase (EC 1.1.1.1), encoded by ftm:FTM_0472.
- 2,3-Epoxyaflatoxin B1 + GSH ⇌ Aflatoxin B1exo-8,9-epoxide-GSH in the cytosol. glutathione-S-transferase (EC 2.5.1.18), encoded by osg:BST96_19545 or calo:Cal7507_4477.
- 2,2-Dichlorooxirane + GSH ⇌ 2-(S-Glutathionyl)acetyl chloride + Cl- + H+ in the cytosol. 1,1-Dichloroethylene-Epoxide:Glutathione S-(Chloroepoxyethyl)Transferase [2-(S-Glutathionyl)Acetyl-Chloride-Forming] (EC 2.5.1.18), encoded by osg:BST96_19545 or calo:Cal7507_4477.
- TCE + GSH ⇌ DCVG + H+ + Cl- in the cytosol. Trichloroethene:Glutathione S-(1,2-Dichlorovinyl)Transferase (EC 2.5.1.18), encoded by osg:BST96_19545 or calo:Cal7507_4477.
- GSH + 2-(S-Glutathionyl)acetyl chloride ⇌ 2-(S-Glutathionyl)acetyl glutathione + H+ + Cl- in the cytosol. 2-(S-Glutathionyl)Acetyl-Chloride:Glutathione 2-(S-Glutathionyl)Acetyltransferase (EC 2.5.1.18), encoded by osg:BST96_19545 or calo:Cal7507_4477.
- Chloroacetyl chloride + GSH ⇌ S-(2-Chloroacetyl)glutathione + H+ + Cl- in the cytosol. Chloroacetyl-Chloride:Glutathione S-Chloroacetyltransferase (EC 2.5.1.18), encoded by osg:BST96_19545 or calo:Cal7507_4477.
- 1-Nitronaphthalene-5,6-oxide + GSH ⇌ 1-Nitro-5-hydroxy-6-glutathionyl-5,6-dihydronaphthalene in the cytosol. 1-Nitro-5-Hydroxy-6-Glutathionyl-5,6-Dihydronaphthalene Glutathione-Lyase (Epoxide-Forming) (EC 2.5.1.18), encoded by osg:BST96_19545 or calo:Cal7507_4477.
- 1-Nitronaphthalene-7,8-oxide + GSH ⇌ 1-Nitro-7-hydroxy-8-glutathionyl-7,8-dihydronaphthalene in the cytosol. 1-Nitro-7-Hydroxy-8-Glutathionyl-7,8-Dihydronaphthalene Glutathione-Lyase (Epoxide-Forming) (EC 2.5.1.18), encoded by osg:BST96_19545 or calo:Cal7507_4477.
- Bromobenzene-2,3-oxide + GSH ⇌ 2,3-Dihydro-2-S-glutathionyl-3-hydroxy bromobenzene in the cytosol. 2,3-Dihydro-2-S-Glutathionyl-3-Hydroxy Bromobenzene Glutathione-Lyase (Epoxide-Forming) (EC 2.5.1.18), encoded by osg:BST96_19545 or calo:Cal7507_4477.
- Benzo[a]pyrene-cis-7,8-dihydrodiol + GSH ⇌ 7,8-Dihydro-7-hydroxy-8-S-glutathionyl-benzo[a]pyrene + H2O in the cytosol. 7,8-dihydro-7-hydroxy-8-S-glutathionyl-benzo[a]pyrene hydrolase (EC 2.5.1.18), encoded by osg:BST96_19545 or calo:Cal7507_4477.
- (1S,2R)-Naphthalene epoxide + GSH ⇌ (1S)-Hydroxy-(2S)-glutathionyl-1,2-dihydronaphthalene in the cytosol. (1S)-Hydroxy-(2S)-Glutathionyl-1,2-Dihydronaphthalene Glutathione-Lyase (Epoxide-Forming) (EC 2.5.1.18), encoded by osg:BST96_19545 or calo:Cal7507_4477.
- 2,2-Dichloroacetaldehyde + GSH ⇌ S-(2,2-Dichloro-1-hydroxy)ethyl glutathione in the cytosol. S-(2,2-Dichloro-1-Hydroxy)Ethyl-Glutathione 2,2-Dichloroacetaldehyde-Lyase (Glutathione-Forming) (EC 2.5.1.18), encoded by osg:BST96_19545 or calo:Cal7507_4477.
- Benzo[a]pyrene-4,5-oxide + GSH ⇌ 4,5-Dihydro-4-hydroxy-5-S-glutathionyl-benzo[a]pyrene in the cytosol. 4,5-Dihydro-4-Hydroxy-5-S-Glutathionyl-Benzo[A]Pyrene Glutathione-Lyase (Epoxide-Forming) (EC 2.5.1.18), encoded by osg:BST96_19545 or calo:Cal7507_4477.
- 2-Bromoacetaldehyde + GSH ⇌ HBr + S-(Formylmethyl)glutathione + H+ in the cytosol. 2-Bromoacetaldehyde:Glutathione S-(Formylmethyl)Transferase (EC 2.5.1.18), encoded by osg:BST96_19545 or calo:Cal7507_4477.
- 1,2-Dibromoethane + GSH ⇌ Glutathione episulfonium ion + H+ + 2 HBr in the cytosol. 1,2-Dibromoethane:Glutathione Ethylenetransferase (EC 2.5.1.18), encoded by osg:BST96_19545 or calo:Cal7507_4477.
- GSH + (1S,2R)-Naphthalene epoxide ⇌ (1R)-Glutathionyl-(2R)-hydroxy-1,2-dihydronaphthalene in the cytosol. (1R)-Glutathionyl-(2R)-Hydroxy-1,2-Dihydronaphthalene Glutathione-Lyase (Epoxide-Forming) (EC 2.5.1.18), encoded by osg:BST96_19545 or calo:Cal7507_4477.
- Bromobenzene-3,4-oxide + GSH ⇌ 3,4-Dihydro-3-hydroxy-4-S-glutathionyl bromobenzene in the cytosol. 3,4-Dihydro-3-Hydroxy-4-S-Glutathionyl Bromobenzene Glutathione-Lyase (Epoxide-Forming) (EC 2.5.1.18), encoded by osg:BST96_19545 or calo:Cal7507_4477.
- GSH + 1-Nitronaphthalene-5,6-oxide ⇌ 1-Nitro-5-glutathionyl-6-hydroxy-5,6-dihydronaphthalene in the cytosol. 1-Nitro-5-Glutathionyl-6-Hydroxy-5,6-Dihydronaphthalene Glutathione-Lyase (Epoxide-Forming) (EC 2.5.1.18), encoded by osg:BST96_19545 or calo:Cal7507_4477.
- (1R,2S)-Naphthalene epoxide + GSH ⇌ (1R)-Hydroxy-(2R)-glutathionyl-1,2-dihydronaphthalene in the cytosol. (1R)-Hydroxy-(2R)-Glutathionyl-1,2-Dihydronaphthalene Glutathione-Lyase (Epoxide-Forming) (EC 2.5.1.18), encoded by osg:BST96_19545 or calo:Cal7507_4477.
- GSH + 1-Nitronaphthalene-7,8-oxide ⇌ 1-Nitro-7-glutathionyl-8-hydroxy-7,8-dihydronaphthalene in the cytosol. 1-Nitro-7-Glutathionyl-8-Hydroxy-7,8-Dihydronaphthalene Glutathione-Lyase (Epoxide-Forming) (EC 2.5.1.18), encoded by osg:BST96_19545 or calo:Cal7507_4477.

Genes: mbj:KQ51_00727, ftm:FTM_0472, osg:BST96_19545, calo:Cal7507_4477